AGORA2 Escherichia coli PA19: Cell wall biosynthesis
Organism: Escherichia coli PA19
36 reactions and 22 genes.

1. Ethanolamine ammonia-lyase (ETHAAL), EC 4.3.1.7
   Ethanolamine => Acetaldehyde + Ammonium  (cytosol)
   Genes: BB98_RS09825 or BB98_RS09830

2. glucosamine-1-phosphate N-acetyltransferase (G1PACT), EC 2.3.1.157
   Acetyl-CoA + D-Glucosamine 1-phosphate => N-Acetyl-D-glucosamine 1-phosphate + CoA + H+  (cytosol)
   Genes: 1051351.3.4485_5_4.peg

3. glutamine synthetase (uaaAgld) (GLNSP1), EC 6.3.1.2
   ATP + Ammonium + Undecaprenyl-diphospho-N-acetylmuramoyl-(N-acetylglucosamine)-L-alanyl-D-glutamyl-L-lysyl-D-alanyl-D-alanine => ADP + H+ + phosphate + Undecaprenyl-diphospho-N-acetylmuramoyl-(N-acetylglucosamine)-L-alanyl-D-glutaminyl-L-lysyl-D-alanyl-D-alanine  (cytosol)
   Genes: BB98_RS02520

4. 3-hydroxybutyryl-CoA dehydrogenase (HBCD), EC 1.1.1.157
   3-hydroxyadipyl-CoA + NAD+ => 2 H+ + NADH + 3-Oxoadipyl-CoA  (cytosol)

5. Hexadecanoyl(palmitoyl)-glycerol-3-phosphate O-acyltransferase (HDG3PACT)
   Glycerol 3-phosphate + fa6coa,Iso-C16:0 CoA Isohexadecanoyl-CoA <=> 1-hexadecanoyl-sn-glycerol 3-phosphate + CoA  (cytosol)
   Genes: BB98_RS01620 or (BB98_RS17140 and BB98_RS06920)

6. phosphoglucosamine mutase (PGAMT), EC 5.4.2.10
   D-Glucosamine 1-phosphate <=> D-Glucosamine 6-phosphate  (cytosol)
   Genes: 1051351.3.3843_3.peg

7. Stearoyl-glycerol-3-phosphate O-acyltransferase (SGAT)
   Glycerol 3-phosphate + Stearoyl-CoA (n-C18:0CoA) => 1-octadecanoyl-sn-glycerol 3-phosphate + CoA  (cytosol)
   Genes: BB98_RS01620 or (BB98_RS06920 and BB98_RS17140)

8. Tetradecanoyl-CoA(myristoyl)-glycerol-3-phosphate O-acyltransferase (TDG3PACT)
   Glycerol 3-phosphate + Tetradecanoyl-CoA (n-C14:0CoA) <=> 1-tetradecanoyl-sn-glycerol 3-phosphate + CoA  (cytosol)
   Genes: BB98_RS01620 or (BB98_RS06920 and BB98_RS17140)

9. dTDP-4-amino-4,6-dideoxy-D-glucose transaminase (TDPAGTA), EC 2.6.1.59
   dTDP-4-dehydro-6-deoxy-alpha-D-glucose(2-) + L-glutamate => 2-Oxoglutarate + dTDP-4-amino-4,6-dideoxy-D-galactose  (cytosol)
   Genes: BB98_RS03180

10. dTDP-4-amino-4,6-dideoxy-D-glucose acetyltransferase (TDPADGAT), EC 2.3.1.210
   Acetyl-CoA + dTDP-4-amino-4,6-dideoxy-D-galactose => CoA + dTDP-4-acetamido-4,6-dideoxy-D-galactose + H+  (cytosol)
   Genes: BB98_RS03185

11. DTDP-4-Dehydrorhamnose 3, 5-Epimerase (TDPDRE), EC 5.1.3.13
   dTDP-4-dehydro-6-deoxy-alpha-D-glucose(2-) => dTDP-4-dehydro-6-deoxy-L-mannose(2-)  (cytosol)

12. myristoyl-lipoteichoic acid synthesis (n=24), linked, N-acetylglucosamine substituted (TECA5S140), EC 2.7.8.-
   Myristoyllipoteichoic acid (n=24), linked, unsubstituted + 24 UDP-N-acetyl-alpha-D-glucosamine(2-) <=> 24 H+ + Myristoyllipoteichoic acid (n=24), linked, N-acetyl-D-glucosamine + 24 UDP  (cytosol)
   Genes: BB98_RS03215

13. palmitoyl-lipoteichoic acid synthesis (n=24), linked, N-acetylglucosamine substituted (TECA5S160), EC 2.7.8.-
   Palmitoyllipoteichoic acid (n=24), linked, unsubstituted + 24 UDP-N-acetyl-alpha-D-glucosamine(2-) <=> 24 H+ + Palmitoyllipoteichoic acid (n=24), linked, N-acetyl-D-glucosamine + 24 UDP  (cytosol)
   Genes: BB98_RS03215

14. stearoyl-lipoteichoic acid synthesis (n=24), linked, N-acetylglucosamine substituted (TECA5S180), EC 2.7.8.-
   Stearoyllipoteichoic acid (n=24), linked, unsubstituted + 24 UDP-N-acetyl-alpha-D-glucosamine(2-) <=> 24 H+ + Stearoyllipoteichoic acid (n=24), linked, N-acetyl-D-glucosamine + 24 UDP  (cytosol)
   Genes: BB98_RS03215

15. anteisopentadecanoyl-lipoteichoic acid synthesis (n=24), linked, N-acetylglucosamine substituted (TECA5SAI15), EC 2.7.8.-
   Anteisopentadecanoyllipoteichoic acid (n=24), linked, unsubstituted + 24 UDP-N-acetyl-alpha-D-glucosamine(2-) <=> Anteisopentadecanoyllipoteichoic acid (n=24), linked, N-acetyl-D-glucosamine + 24 H+ + 24 UDP  (cytosol)
   Genes: BB98_RS03215

16. anteisoheptadecanoyl-lipoteichoic acid synthesis (n=24), linked, N-acetylglucosamine substituted (TECA5SAI17), EC 2.7.8.-
   Anteisoheptadecanoyllipoteichoic acid (n=24), linked, unsubstituted + 24 UDP-N-acetyl-alpha-D-glucosamine(2-) <=> Anteisoheptadecanoyllipoteichoic acid (n=24), linked, N-acetyl-D-glucosamine + 24 H+ + 24 UDP  (cytosol)
   Genes: BB98_RS03215

17. isotetradecanoyl-lipoteichoic acid synthesis (n=24), linked, N-acetylglucosamine substituted (TECA5SI14), EC 2.7.8.-
   Isotetradecanoyllipoteichoic acid (n=24), linked, unsubstituted + 24 UDP-N-acetyl-alpha-D-glucosamine(2-) <=> 24 H+ + Isotetradecanoyllipoteichoic acid (n=24), linked, N-acetyl-D-glucosamine + 24 UDP  (cytosol)
   Genes: BB98_RS03215

18. isopentadecanoyl-lipoteichoic acid synthesis (n=24), linked, N-acetylglucosamine substituted (TECA5SI15), EC 2.7.8.-
   Isopentadecanoyllipoteichoic acid (n=24), linked, unsubstituted + 24 UDP-N-acetyl-alpha-D-glucosamine(2-) <=> 24 H+ + Isopentadecanoyllipoteichoic acid (n=24), linked, N-acetyl-D-glucosamine + 24 UDP  (cytosol)
   Genes: BB98_RS03215

19. isohexadecanoyl-lipoteichoic acid synthesis (n=24), linked, N-acetylglucosamine substituted (TECA5SI16), EC 2.7.8.-
   Isohexadecanoyllipoteichoic acid (n=24), linked, unsubstituted + 24 UDP-N-acetyl-alpha-D-glucosamine(2-) <=> 24 H+ + Isohexadecanoyllipoteichoic acid (n=24), linked, N-acetyl-D-glucosamine + 24 UDP  (cytosol)
   Genes: BB98_RS03215

20. isoheptadecanoyl-lipoteichoic acid synthesis (n=24), linked, N-acetylglucosamine substituted (TECA5SI17), EC 2.7.8.-
   Isoheptadecanoyllipoteichoic acid (n=24), linked, unsubstituted + 24 UDP-N-acetyl-alpha-D-glucosamine(2-) <=> 24 H+ + Isoheptadecanoyllipoteichoic acid (n=24), linked, N-acetyl-D-glucosamine + 24 UDP  (cytosol)
   Genes: BB98_RS03215

21. UDP-N-acetylenolpyruvoylglucosamine reductase (UAPGR), EC 1.1.1.158
   H+ + NADPH + UDP-N-acetyl-3-O-(1-carboxyvinyl)-D-glucosamine => NADP+ + UDP-N-acetylmuramate  (cytosol)
   Genes: BB98_RS01980

22. UDP-N-acetylmuramoyl-L-alanine synthetase (UAMAS), EC 6.3.2.8
   L-alanine + ATP + UDP-N-acetylmuramate => ADP + H+ + phosphate + UDP-N-acetylmuramoyl-L-alanine  (cytosol)
   Genes: BB98_RS22810

23. UDP-N-acetylmuramoyl-L-alanyl-D-glutamate synthetase (UAMAGS), EC 6.3.2.9
   ATP + D-Glutamate + UDP-N-acetylmuramoyl-L-alanine => ADP + H+ + phosphate + UDP-N-acetylmuramoyl-L-alanyl-D-glutamate  (cytosol)
   Genes: BB98_RS22825

24. UDP-N-acetylmuramoyl-L-alanyl-D-glutamyl-meso-2,6-diaminopimelate synthetase (UAAGDS), EC 6.3.2.13
   meso-2,6-Diaminoheptanedioate + ATP + UDP-N-acetylmuramoyl-L-alanyl-D-glutamate => ADP + H+ + phosphate + UDP-N-acetylmuramoyl-L-alanyl-D-gamma-glutamyl-meso-2,6-diaminopimelate  (cytosol)
   Genes: BB98_RS22840

25. UDP-N-acetylmuramoyl-L-alanyl-D-glutamyl-meso-2,6-diaminopimeloyl-D-alanyl-D-alanine synthetase (UGMDDS), EC 6.3.2.15
   D-Alanyl-D-alanine + ATP + UDP-N-acetylmuramoyl-L-alanyl-D-gamma-glutamyl-meso-2,6-diaminopimelate => ADP + H+ + phosphate + UDP-N-acetylmuramoyl-L-alanyl-D-glutamyl-meso-2,6-diaminopimeloyl-D-alanyl-D-alanine  (cytosol)

26. phospho-N-acetylmuramoyl-pentapeptide-transferase (meso-2,6-diaminopimelate) (PAPPT3), EC 2.7.8.13
   Undecaprenyl phosphate + UDP-N-acetylmuramoyl-L-alanyl-D-glutamyl-meso-2,6-diaminopimeloyl-D-alanyl-D-alanine => Undecaprenyl-diphospho-N-acetylmuramoyl-L-alanyl-D-glutamyl-meso-2,6-diaminopimeloyl-D-alanyl-D-alanine + UMP  (cytosol)
   Genes: BB98_RS22830

27. UDP-N-acetylglucosamine-N-acetylmuramyl-(pentapeptide)pyrophosphoryl-undecaprenol N-acetylglucosamine transferase (UAGPT3), EC 2.4.1.227
   UDP-N-acetyl-alpha-D-glucosamine(2-) + Undecaprenyl-diphospho-N-acetylmuramoyl-L-alanyl-D-glutamyl-meso-2,6-diaminopimeloyl-D-alanyl-D-alanine => H+ + Undecaprenyl-diphospho-N-acetylmuramoyl-(N-acetylglucosamine)-L-ala-D-glu-meso-2,6-diaminopimeloyl-D-ala-D-ala + UDP  (cytosol)
   Genes: BB98_RS22815

28. glutamine synthetase (uaagmda) (GLNSP3), EC 6.3.1.2
   ATP + Ammonium + Undecaprenyl-diphospho-N-acetylmuramoyl-(N-acetylglucosamine)-L-ala-D-glu-meso-2,6-diaminopimeloyl-D-ala-D-ala => ADP + H+ + phosphate + Undecaprenyl-diphospho-N-acetylmuramoyl-(N-acetylglucosamine)-L-alanyl-D-glutaminyl-meso-2,6-diaminopimeloyl-D-alanyl-D-alanine  (cytosol)
   Genes: BB98_RS02520

29. Peptidoglycan subunit synthesis (PEPGLY)
   Peptidoglycan polymer (n-1 subunits) + H+ + Undecaprenyl-diphospho-N-acetylmuramoyl-(N-acetylglucosamine)-L-ala-D-glu-meso-2,6-diaminopimeloyl-D-ala-D-ala => Peptidoglycan polymer (n subunits) + CO2 + Undecaprenyl diphosphate  (cytosol)
   Genes: BB98_RS05455 or BB98_RS22535

30. undecaprenyl-diphosphatase (UDCPDP), EC 3.6.1.27
   H2O + Undecaprenyl diphosphate => H+ + phosphate + Undecaprenyl phosphate  (cytosol)
   Genes: BB98_RS06930

31. UDP-N-acetylglucosamine:undecaprenylphosphate N-acetylglucosamine -1-phosphate transferase (ACGAMT), EC 2.7.8.33
   UDP-N-acetyl-alpha-D-glucosamine(2-) + Undecaprenyl phosphate => UMP + Undecaprenyl diphospho N-acetyl-glucosamine  (cytosol)
   Genes: BB98_RS03215

32. phospho-N-acetylmuramoyl-pentapeptide-transferase (gamma-glutamate) (PAPPT2), EC 2.7.8.13
   UDP-N-acetylmuramoyl-L-alanyl-gamma-D-glutamyl-L-lysyl-D-alanyl-D-alanine + Undecaprenyl phosphate => Undecaprenyl-diphospho-N-acetylmuramoyl-L-alanyl-gamma-D-glutamyl-L-lysyl-D-alanyl-D-alanine + UMP  (cytosol)
   Genes: BB98_RS22830

33. UDP-N-acetylglucosamine-N-acetylmuramyl-(pentapeptide)pyrophosphoryl-undecaprenol N-acetylglucosamine transferase (UAGPT2), EC 2.4.1.227
   Undecaprenyl-diphospho-N-acetylmuramoyl-L-alanyl-gamma-D-glutamyl-L-lysyl-D-alanyl-D-alanine + UDP-N-acetyl-alpha-D-glucosamine(2-) => H+ + Undecaprenyl-diphospho-N-acetylmuramoyl-(N-acetylglucosamine)-L-alanyl-gamma-D-glutamyl-L-lysyl-D-alanyl-D-alanine + UDP  (cytosol)
   Genes: BB98_RS22815

34. glutamine synthetase (uaaGgla) (GLNSP2), EC 6.3.1.2
   ATP + Ammonium + Undecaprenyl-diphospho-N-acetylmuramoyl-(N-acetylglucosamine)-L-alanyl-gamma-D-glutamyl-L-lysyl-D-alanyl-D-alanine => ADP + H+ + phosphate + Undecaprenyl-diphospho-N-acetylmuramoyl-(N-acetylglucosamine)-L-alanyl-D-isoglutaminyl-L-lysyl-D-alanyl-D-alanine  (cytosol)
   Genes: BB98_RS02520

35. Undecaprenyl diphosphate synthase (UDCPDPS), EC 2.5.1.31
   Farnesyl diphosphate + 8 Isopentenyl diphosphate => 8 Diphosphate + Undecaprenyl diphosphate  (cytosol)
   Genes: BB98_RS22420

36. URFGTT, EC 2.1.1.-
   2-Octaprenyl-6-methoxy-1,4-benzoquinone + S-Adenosyl-L-methionine => 2-Octaprenyl-3-methyl-6-methoxy-1,4-benzoquinone + S-Adenosyl-L-homocysteine + H+  (cytosol)
   Genes: 1051351.3.4649_13.peg

Genes: BB98_RS03215, BB98_RS09825, BB98_RS09830, 1051351.3.4485_5_4.peg, BB98_RS02520, BB98_RS01620, BB98_RS17140, BB98_RS06920, BB98_RS22830, BB98_RS05455, BB98_RS22535, 1051351.3.3843_3.peg, BB98_RS03185, BB98_RS03180, BB98_RS22840, BB98_RS22815, BB98_RS22825, BB98_RS22810, BB98_RS01980, BB98_RS06930, BB98_RS22420, 1051351.3.4649_13.peg